Pathway: Folate transport and metabolism - Rickettsia rickettsii Hino
KEGG pathway rrn04981
Organism: Rickettsia rickettsii Hino (Prokaryotes > Bacteria > Alphaproteobacteria > Rickettsia)
Genes are placed on KEGG's reference pathway by orthology. The organism may not use every step.
Class: Organismal Systems > Digestive system

## Genes
* RPJ_00215: dihydrofolate reductase [K00287; EC 1.5.1.3]
* glyA (RPJ_06310): serine hydroxymethyltransferase [K00600; EC 2.1.2.1]
* RPJ_04275: 5-formyltetrahydrofolate cyclo-ligase [K01934; EC 6.3.3.2]
